One subsystem of AGORA2 Shigella flexneri 2a str 2457T, a genome-scale metabolic model of Shigella flexneri 2a str 2457T, version 2.01: 1051 reactions (part 5 of 5).

- H+ [periplasm] + SKF 89124 Glucuronide [periplasm] → H+ [cytosol] + SKF 89124 Glucuronide [cytosol]. Glucuronate transport in via proton symport SKF 89124 Glucuronide, periplasmatic, no gene assigned.
- Hydroxy Ropinirole [cytosol] → Hydroxy Ropinirole [periplasm]. beta-glucuronidase reaction product export Hydroxy Ropinirole, periplasmatic, no gene assigned.
- Hydroxy Ropinirole [extracellular space] ⇌ Hydroxy Ropinirole [periplasm]. Hydroxy Ropinirole diffusion extracellular to periplasm, no gene assigned.
- rosuvastatin-glucuronide [extracellular space] ⇌ rosuvastatin-glucuronide [periplasm]. rosuvastatin-glucuronide diffusion extracellular to periplasm, no gene assigned.
- H+ [periplasm] + rosuvastatin-glucuronide [periplasm] → H+ [cytosol] + rosuvastatin-glucuronide [cytosol]. Glucuronate transport in via proton symport rosuvastatin-glucuronide, periplasmatic, no gene assigned.
- rosuvastatin [cytosol] → rosuvastatin [periplasm]. beta-glucuronidase reaction product export rosuvastatin, periplasmatic, no gene assigned.
- rosuvastatin [extracellular space] ⇌ rosuvastatin [periplasm]. rosuvastatin diffusion extracellular to periplasm, no gene assigned.
- R-6-Hydroxywarfarin Glucuronate [extracellular space] ⇌ R-6-Hydroxywarfarin Glucuronate [periplasm]. R-6-Hydroxywarfarin Glucuronate diffusion extracellular to periplasm, no gene assigned.
- R-6-Hydroxywarfarin Glucuronate [periplasm] + H+ [periplasm] → R-6-Hydroxywarfarin Glucuronate [cytosol] + H+ [cytosol]. Glucuronate transport in via proton symport R-6-Hydroxywarfarin Glucuronate, periplasmatic, no gene assigned.
- R-6-Hydroxywarfarin [cytosol] → R-6-Hydroxywarfarin [periplasm]. beta-glucuronidase reaction product export R-6-Hydroxywarfarin, periplasmatic, no gene assigned.
- R-6-Hydroxywarfarin [extracellular space] ⇌ R-6-Hydroxywarfarin [periplasm]. R-6-Hydroxywarfarin diffusion extracellular to periplasm, no gene assigned.
- R-7-Hydroxy Warfarin Glucuronate [extracellular space] ⇌ R-7-Hydroxy Warfarin Glucuronate [periplasm]. R-7-Hydroxy Warfarin Glucuronate diffusion extracellular to periplasm, no gene assigned.
- R-7-Hydroxy Warfarin Glucuronate [periplasm] + H+ [periplasm] → R-7-Hydroxy Warfarin Glucuronate [cytosol] + H+ [cytosol]. Glucuronate transport in via proton symport R-7-Hydroxy Warfarin Glucuronate, periplasmatic, no gene assigned.
- R-7-Hydroxywarfarin [cytosol] → R-7-Hydroxywarfarin [periplasm]. beta-glucuronidase reaction product export R-7-Hydroxywarfarin, periplasmatic, no gene assigned.
- R-7-Hydroxywarfarin [extracellular space] ⇌ R-7-Hydroxywarfarin [periplasm]. R-7-Hydroxywarfarin diffusion extracellular to periplasm, no gene assigned.
- R-8-Hydroxywarfarin Glucuronate [extracellular space] ⇌ R-8-Hydroxywarfarin Glucuronate [periplasm]. R-8-Hydroxywarfarin Glucuronate diffusion extracellular to periplasm, no gene assigned.
- R-8-Hydroxywarfarin Glucuronate [periplasm] + H+ [periplasm] → R-8-Hydroxywarfarin Glucuronate [cytosol] + H+ [cytosol]. Glucuronate transport in via proton symport R-8-Hydroxywarfarin Glucuronate, periplasmatic, no gene assigned.
- R-8-Hydroxywarfarin [cytosol] → R-8-Hydroxywarfarin [periplasm]. beta-glucuronidase reaction product export R-8-Hydroxywarfarin, periplasmatic, no gene assigned.
- R-8-Hydroxywarfarin [extracellular space] ⇌ R-8-Hydroxywarfarin [periplasm]. R-8-Hydroxywarfarin diffusion extracellular to periplasm, no gene assigned.
- Salicin [extracellular space] ⇌ Salicin [periplasm]. Salicin diffusion extracellular to periplasm, no gene assigned.
- Phosphoenolpyruvate [cytosol] + Salicin [periplasm] → Pyruvate [cytosol] + Salicin 6-phosphate [cytosol]. salicin transport via PEP:Pyr PTS, periplasmatic, no gene assigned.
- D-glucitol [extracellular space] ⇌ D-glucitol [periplasm]. D-glucitol diffusion extracellular to periplasm, no gene assigned.
- Phosphoenolpyruvate [cytosol] + D-glucitol [periplasm] → Pyruvate [cytosol] + D-Sorbitol 6-phosphate [cytosol]. D sorbitol transport via PEPPyr PTS, periplasmatic, no gene assigned.
- Sb-611855 (Intermediate Of M3) [cytosol] → Sb-611855 (Intermediate Of M3) [periplasm]. beta-glucuronidase reaction product export Sb-611855 (Intermediate Of M3), periplasmatic, no gene assigned.
- Sb-611855 (Intermediate Of M3) [extracellular space] ⇌ Sb-611855 (Intermediate Of M3) [periplasm]. Sb-611855 (Intermediate Of M3) diffusion extracellular to periplasm, no gene assigned.
- Sb_Y (Intermediate Of M4) [cytosol] → Sb_Y (Intermediate Of M4) [periplasm]. beta-glucuronidase reaction product export Sb_Y (Intermediate Of M4), periplasmatic, no gene assigned.
- Sb_Y (Intermediate Of M4) [extracellular space] ⇌ Sb_Y (Intermediate Of M4) [periplasm]. Sb_Y (Intermediate Of M4) diffusion extracellular to periplasm, no gene assigned.
- SCH 488128 [extracellular space] ⇌ SCH 488128 [periplasm]. SCH 488128 diffusion extracellular to periplasm, no gene assigned.
- H+ [periplasm] + SCH 488128 [periplasm] → H+ [cytosol] + SCH 488128 [cytosol]. Glucuronate transport in via proton symport SCH 488128, periplasmatic, no gene assigned.
- SCH 57871 Glucuronide [extracellular space] ⇌ SCH 57871 Glucuronide [periplasm]. SCH 57871 Glucuronide diffusion extracellular to periplasm, no gene assigned.
- H+ [periplasm] + SCH 57871 Glucuronide [periplasm] → H+ [cytosol] + SCH 57871 Glucuronide [cytosol]. Glucuronate transport in via proton symport SCH 57871 Glucuronide, periplasmatic, no gene assigned.
- SCH 57871 [cytosol] → SCH 57871 [periplasm]. beta-glucuronidase reaction product export SCH 57871, periplasmatic, no gene assigned.
- SCH 57871 [extracellular space] ⇌ SCH 57871 [periplasm]. SCH 57871 diffusion extracellular to periplasm, no gene assigned.
- selenite [extracellular space] ⇌ selenite [periplasm]. selenite diffusion extracellular to periplasm, no gene assigned.
- selenate [extracellular space] ⇌ selenate [periplasm]. selenate diffusion extracellular to periplasm, no gene assigned.
- D-serine [extracellular space] ⇌ D-serine [periplasm]. D-serine diffusion extracellular to periplasm, no gene assigned.
- H+ [periplasm] + D-serine [periplasm] ⇌ H+ [cytosol] + D-serine [cytosol]. d_Serine transport via proton symport, periplasmatic, no gene assigned.
- L-serine [extracellular space] ⇌ L-serine [periplasm]. L-serine diffusion extracellular to periplasm, no gene assigned.
- H+ [periplasm] + L-serine [periplasm] → H+ [cytosol] + L-serine [cytosol]. Major Facilitator (Mfs) Tcdb:2.A.18.8.1, periplasmatic, no gene assigned.
- L-serine [periplasm] ⇌ L-serine [cytosol]. Major Facilitator (Mfs) Tcdb:2.A.1.44.1, periplasmatic, no gene assigned.
- Nw 1689 Acyl Glucuronide [extracellular space] ⇌ Nw 1689 Acyl Glucuronide [periplasm]. Nw 1689 Acyl Glucuronide diffusion extracellular to periplasm, no gene assigned.
- H+ [periplasm] + Nw 1689 Acyl Glucuronide [periplasm] → H+ [cytosol] + Nw 1689 Acyl Glucuronide [cytosol]. Glucuronate transport in via proton symport Nw 1689 Acyl Glucuronide, periplasmatic, no gene assigned.
- Nw 1689 (N-Dealkylated Safinamide) [cytosol] → Nw 1689 (N-Dealkylated Safinamide) [periplasm]. beta-glucuronidase reaction product export Nw 1689 (N-Dealkylated Safinamide), periplasmatic, no gene assigned.
- Nw 1689 (N-Dealkylated Safinamide) [extracellular space] ⇌ Nw 1689 (N-Dealkylated Safinamide) [periplasm]. Nw 1689 (N-Dealkylated Safinamide) diffusion extracellular to periplasm, no gene assigned.
- Sulfathiazole Glucuronide [extracellular space] ⇌ Sulfathiazole Glucuronide [periplasm]. Sulfathiazole Glucuronide diffusion extracellular to periplasm, no gene assigned.
- H+ [periplasm] + Sulfathiazole Glucuronide [periplasm] → H+ [cytosol] + Sulfathiazole Glucuronide [cytosol]. Glucuronate transport in via proton symport Sulfathiazole Glucuronide, periplasmatic, no gene assigned.
- Sulfathiazole [cytosol] → Sulfathiazole [periplasm]. beta-glucuronidase reaction product export Sulfathiazole, periplasmatic, no gene assigned.
- Sulfathiazole [extracellular space] ⇌ Sulfathiazole [periplasm]. Sulfathiazole diffusion extracellular to periplasm, no gene assigned.
- Siroheme [extracellular space] ⇌ Siroheme [periplasm]. Siroheme diffusion extracellular to periplasm, no gene assigned.
- ATP [cytosol] + H2O [cytosol] + Siroheme [periplasm] → ADP [cytosol] + H+ [cytosol] + phosphate [cytosol] + Siroheme [cytosol]. Siroheme transport via ABC system, periplasmatic, no gene assigned.
- simvastatin-acyl-glucuronide [extracellular space] ⇌ simvastatin-acyl-glucuronide [periplasm]. simvastatin-acyl-glucuronide diffusion extracellular to periplasm, no gene assigned.
- H+ [periplasm] + simvastatin-acyl-glucuronide [periplasm] → H+ [cytosol] + simvastatin-acyl-glucuronide [cytosol]. Glucuronate transport in via proton symport simvastatin-acyl-glucuronide, periplasmatic, no gene assigned.
- 2-Sulfamoylacetylphenol Glucuronide [extracellular space] ⇌ 2-Sulfamoylacetylphenol Glucuronide [periplasm]. 2-Sulfamoylacetylphenol Glucuronide diffusion extracellular to periplasm, no gene assigned.
- H+ [periplasm] + 2-Sulfamoylacetylphenol Glucuronide [periplasm] → H+ [cytosol] + 2-Sulfamoylacetylphenol Glucuronide [cytosol]. Glucuronate transport in via proton symport 2-Sulfamoylacetylphenol Glucuronide, periplasmatic, no gene assigned.
- 2-Sulfamoylacetylphenol [cytosol] → 2-Sulfamoylacetylphenol [periplasm]. beta-glucuronidase reaction product export 2-Sulfamoylacetylphenol, periplasmatic, no gene assigned.
- 2-Sulfamoylacetylphenol [extracellular space] ⇌ 2-Sulfamoylacetylphenol [periplasm]. 2-Sulfamoylacetylphenol diffusion extracellular to periplasm, no gene assigned.
- simvastatin dihydroxy acid form [cytosol] → simvastatin dihydroxy acid form [periplasm]. beta-glucuronidase reaction product export simvastatin dihydroxy acid form, periplasmatic, no gene assigned.
- simvastatin dihydroxy acid form [extracellular space] ⇌ simvastatin dihydroxy acid form [periplasm]. simvastatin dihydroxy acid form diffusion extracellular to periplasm, no gene assigned.
- SN38 glucuronide [extracellular space] ⇌ SN38 glucuronide [periplasm]. SN38 glucuronide diffusion extracellular to periplasm, no gene assigned.
- H+ [periplasm] + SN38 glucuronide [periplasm] → H+ [cytosol] + SN38 glucuronide [cytosol]. Glucuronate transport in via proton symport SN38 glucuronide, periplasmatic, no gene assigned.
- SN-38 [cytosol] → SN-38 [periplasm]. beta-glucuronidase reaction product export SN-38 (active metabolite of irinotecan), periplasmatic, no gene assigned.
- SN-38 [extracellular space] ⇌ SN-38 [periplasm]. SN-38 diffusion extracellular to periplasm, no gene assigned.
- sulfate [extracellular space] ⇌ sulfate [periplasm]. sulfate diffusion extracellular to periplasm, no gene assigned.
- ATP [cytosol] + H2O [cytosol] + sulfate [periplasm] → ADP [cytosol] + H+ [cytosol] + phosphate [cytosol] + sulfate [cytosol]. sulfate transport via ABC system, periplasmatic (EC 3.6.3.25), no gene assigned.
- Spermidine [extracellular space] ⇌ Spermidine [periplasm]. Spermidine diffusion extracellular to periplasm, no gene assigned.
- ATP [cytosol] + H2O [cytosol] + Spermidine [periplasm] → ADP [cytosol] + H+ [cytosol] + phosphate [cytosol] + Spermidine [cytosol]. spermidine transport via ABC system, periplasmatic (EC 3.6.3.31), no gene assigned.
- Spermidine [cytosol] → Spermidine [periplasm]. spermidine excretion (cytosol to extracellular), periplasmatic, no gene assigned.
- Sulfinpyrazone Glucuronide [extracellular space] ⇌ Sulfinpyrazone Glucuronide [periplasm]. Sulfinpyrazone Glucuronide diffusion extracellular to periplasm, no gene assigned.
- H+ [periplasm] + Sulfinpyrazone Glucuronide [periplasm] → H+ [cytosol] + Sulfinpyrazone Glucuronide [cytosol]. Glucuronate transport in via proton symport Sulfinpyrazone Glucuronide, periplasmatic, no gene assigned.
- Sulfinpyrazone Sulfone Glucuronide [extracellular space] ⇌ Sulfinpyrazone Sulfone Glucuronide [periplasm]. Sulfinpyrazone Sulfone Glucuronide diffusion extracellular to periplasm, no gene assigned.
- H+ [periplasm] + Sulfinpyrazone Sulfone Glucuronide [periplasm] → H+ [cytosol] + Sulfinpyrazone Sulfone Glucuronide [cytosol]. Glucuronate transport in via proton symport Sulfinpyrazone Sulfone Glucuronide, periplasmatic, no gene assigned.
- Sulfinpyrazone Sulfone [cytosol] → Sulfinpyrazone Sulfone [periplasm]. beta-glucuronidase reaction product export Sulfinpyrazone Sulfone, periplasmatic, no gene assigned.
- Sulfinpyrazone Sulfone [extracellular space] ⇌ Sulfinpyrazone Sulfone [periplasm]. Sulfinpyrazone Sulfone diffusion extracellular to periplasm, no gene assigned.
- Sulfinpyrazone [cytosol] → Sulfinpyrazone [periplasm]. beta-glucuronidase reaction product export Sulfinpyrazone, periplasmatic, no gene assigned.
- Sulfinpyrazone [extracellular space] ⇌ Sulfinpyrazone [periplasm]. Sulfinpyrazone diffusion extracellular to periplasm, no gene assigned.
- Sitagliptin M3 (Ether Glucuronide Conjugate Of A Hydroxylated Derivative) [extracellular space] ⇌ Sitagliptin M3 (Ether Glucuronide Conjugate Of A Hydroxylated Derivative) [periplasm]. Sitagliptin M3 (Ether Glucuronide Conjugate Of A Hydroxylated Derivative) diffusion extracellular to periplasm, no gene assigned.
- H+ [periplasm] + Sitagliptin M3 (Ether Glucuronide Conjugate Of A Hydroxylated Derivative) [periplasm] → H+ [cytosol] + Sitagliptin M3 (Ether Glucuronide Conjugate Of A Hydroxylated Derivative) [cytosol]. Glucuronate transport in via proton symport Sitagliptin M3 (Ether Glucuronide Conjugate Of A Hydroxylated Derivative), periplasm... <Preview truncated at 128 characters>, no gene assigned.
- Sitagliptin M4 (N-Carbomyl Glucuronide Conjugate) [extracellular space] ⇌ Sitagliptin M4 (N-Carbomyl Glucuronide Conjugate) [periplasm]. Sitagliptin M4 (N-Carbomyl Glucuronide Conjugate) diffusion extracellular to periplasm, no gene assigned.
- H+ [periplasm] + Sitagliptin M4 (N-Carbomyl Glucuronide Conjugate) [periplasm] → H+ [cytosol] + Sitagliptin M4 (N-Carbomyl Glucuronide Conjugate) [cytosol]. Glucuronate transport in via proton symport Sitagliptin M4 (N-Carbomyl Glucuronide Conjugate), periplasmatic, no gene assigned.
- Sitagliptin [cytosol] → Sitagliptin [periplasm]. beta-glucuronidase reaction product export Sitagliptin, periplasmatic, no gene assigned.
- Sitagliptin [extracellular space] ⇌ Sitagliptin [periplasm]. Sitagliptin diffusion extracellular to periplasm, no gene assigned.
- Sucrose [extracellular space] ⇌ Sucrose [periplasm]. Sucrose diffusion extracellular to periplasm, no gene assigned.
- Phosphoenolpyruvate [cytosol] + Sucrose [periplasm] → Pyruvate [cytosol] + Sucrose 6-phosphate [cytosol]. sucrose transport via PEP:Pyr PTS, periplasmatic, no gene assigned.
- sulfoacetate [extracellular space] ⇌ sulfoacetate [periplasm]. sulfoacetate diffusion extracellular to periplasm, no gene assigned.
- ATP [cytosol] + H2O [cytosol] + sulfoacetate [periplasm] → ADP [cytosol] + H+ [cytosol] + phosphate [cytosol] + sulfoacetate [cytosol]. sulfoacetate transport via ABC system, periplasmatic, no gene assigned.
- S-4-Hydroxywarfarin Glucuronate [extracellular space] ⇌ S-4-Hydroxywarfarin Glucuronate [periplasm]. S-4-Hydroxywarfarin Glucuronate diffusion extracellular to periplasm, no gene assigned.
- S-4-Hydroxywarfarin Glucuronate [periplasm] + H+ [periplasm] → S-4-Hydroxywarfarin Glucuronate [cytosol] + H+ [cytosol]. Glucuronate transport in via proton symport S-4-Hydroxywarfarin Glucuronate, periplasmatic, no gene assigned.
- S-4-Hydroxywarfarin [cytosol] → S-4-Hydroxywarfarin [periplasm]. beta-glucuronidase reaction product export S-4-Hydroxywarfarin, periplasmatic, no gene assigned.
- S-4-Hydroxywarfarin [extracellular space] ⇌ S-4-Hydroxywarfarin [periplasm]. S-4-Hydroxywarfarin diffusion extracellular to periplasm, no gene assigned.
- S-6-Hydroxywarfarin Glucuronate [extracellular space] ⇌ S-6-Hydroxywarfarin Glucuronate [periplasm]. S-6-Hydroxywarfarin Glucuronate diffusion extracellular to periplasm, no gene assigned.
- S-6-Hydroxywarfarin Glucuronate [periplasm] + H+ [periplasm] → S-6-Hydroxywarfarin Glucuronate [cytosol] + H+ [cytosol]. Glucuronate transport in via proton symport S-6-Hydroxywarfarin Glucuronate, periplasmatic, no gene assigned.
- S-6-Hydroxywarfarin [cytosol] → S-6-Hydroxywarfarin [periplasm]. beta-glucuronidase reaction product export S-6-Hydroxywarfarin, periplasmatic, no gene assigned.
- S-6-Hydroxywarfarin [extracellular space] ⇌ S-6-Hydroxywarfarin [periplasm]. S-6-Hydroxywarfarin diffusion extracellular to periplasm, no gene assigned.
- N-(2-Methyl-3-Chlorophenyl)-Anthranilic Acid [extracellular space] ⇌ N-(2-Methyl-3-Chlorophenyl)-Anthranilic Acid [periplasm]. N-(2-Methyl-3-Chlorophenyl)-Anthranilic Acid diffusion extracellular to periplasm, no gene assigned.
- H+ [periplasm] + N-(2-Methyl-3-Chlorophenyl)-Anthranilic Acid [periplasm] → H+ [cytosol] + N-(2-Methyl-3-Chlorophenyl)-Anthranilic Acid [cytosol]. Glucuronate transport in via proton symport N-(2-Methyl-3-Chlorophenyl)-Anthranilic Acid, periplasmatic, no gene assigned.
- Taurine [extracellular space] ⇌ Taurine [periplasm]. Taurine diffusion extracellular to periplasm, no gene assigned.
- ATP [cytosol] + H2O [cytosol] + Taurine [periplasm] → ADP [cytosol] + H+ [cytosol] + phosphate [cytosol] + Taurine [cytosol]. taurine transport via ABC system, periplasmatic (EC 3.6.3.36), no gene assigned.
- Troglitazone Glucuronide [extracellular space] ⇌ Troglitazone Glucuronide [periplasm]. Troglitazone Glucuronide diffusion extracellular to periplasm, no gene assigned.
- H+ [periplasm] + Troglitazone Glucuronide [periplasm] → H+ [cytosol] + Troglitazone Glucuronide [cytosol]. Glucuronate transport in via proton symport Troglitazone Glucuronide, periplasmatic, no gene assigned.
- Troglitazone [cytosol] → Troglitazone [periplasm]. beta-glucuronidase reaction product export Troglitazone, periplasmatic, no gene assigned.
- Troglitazone [extracellular space] ⇌ Troglitazone [periplasm]. Troglitazone diffusion extracellular to periplasm, no gene assigned.
- Thiamin [extracellular space] ⇌ Thiamin [periplasm]. Thiamin diffusion extracellular to periplasm, no gene assigned.
- ATP [cytosol] + H2O [cytosol] + Thiamin [periplasm] → ADP [cytosol] + H+ [cytosol] + phosphate [cytosol] + Thiamin [cytosol]. thiamine transport via ABC system, periplasmatic, no gene assigned.
- L-threonine [extracellular space] ⇌ L-threonine [periplasm]. L-threonine diffusion extracellular to periplasm, no gene assigned.
- H+ [periplasm] + L-threonine [periplasm] ⇌ H+ [cytosol] + L-threonine [cytosol]. L-threonine reversible transport via proton symport, periplasmatic, no gene assigned.
- thiomethyl-sulphoxide-conjugate-acetaminophen [cytosol] → thiomethyl-sulphoxide-conjugate-acetaminophen [periplasm]. beta-glucuronidase reaction product export thiomethyl-sulphoxide-conjugate-acetaminophen, periplasmatic, no gene assigned.
- thiomethyl-sulphoxide-conjugate-acetaminophen [extracellular space] ⇌ thiomethyl-sulphoxide-conjugate-acetaminophen [periplasm]. thiomethyl-sulphoxide-conjugate-acetaminophen diffusion extracellular to periplasm, no gene assigned.
- Thymidine [extracellular space] ⇌ Thymidine [periplasm]. Thymidine diffusion extracellular to periplasm, no gene assigned.
- H+ [periplasm] + Thymidine [periplasm] ⇌ H+ [cytosol] + Thymidine [cytosol]. Thymidine Transport in via Proton Symport Reversible, periplasmatic, no gene assigned.
- Sodium [periplasm] + Thymidine [periplasm] → Sodium [cytosol] + Thymidine [cytosol]. Thymidine Transport in via Sodium Symport, periplasmatic, no gene assigned.
- Tolfenamic Acid 1A [cytosol] → Tolfenamic Acid 1A [periplasm]. beta-glucuronidase reaction product export Tolfenamic Acid 1A, periplasmatic, no gene assigned.
- Tolfenamic Acid 1A [extracellular space] ⇌ Tolfenamic Acid 1A [periplasm]. Tolfenamic Acid 1A diffusion extracellular to periplasm, no gene assigned.
- Tolfenamic Acid 1B [cytosol] → Tolfenamic Acid 1B [periplasm]. beta-glucuronidase reaction product export Tolfenamic Acid 1B, periplasmatic, no gene assigned.
- Tolfenamic Acid 1B [extracellular space] ⇌ Tolfenamic Acid 1B [periplasm]. Tolfenamic Acid 1B diffusion extracellular to periplasm, no gene assigned.
- Tolfenamic Acid 1X [cytosol] → Tolfenamic Acid 1X [periplasm]. beta-glucuronidase reaction product export Tolfenamic Acid 1X, periplasmatic, no gene assigned.
- Tolfenamic Acid 1X [extracellular space] ⇌ Tolfenamic Acid 1X [periplasm]. Tolfenamic Acid 1X diffusion extracellular to periplasm, no gene assigned.
- Tolfenamic Acid 2A [cytosol] → Tolfenamic Acid 2A [periplasm]. beta-glucuronidase reaction product export Tolfenamic Acid 2A, periplasmatic, no gene assigned.
- Tolfenamic Acid 2A [extracellular space] ⇌ Tolfenamic Acid 2A [periplasm]. Tolfenamic Acid 2A diffusion extracellular to periplasm, no gene assigned.
- Tolfenamic Acid 2 [cytosol] → Tolfenamic Acid 2 [periplasm]. beta-glucuronidase reaction product export Tolfenamic Acid 2, periplasmatic, no gene assigned.
- Tolfenamic Acid 2 [extracellular space] ⇌ Tolfenamic Acid 2 [periplasm]. Tolfenamic Acid 2 diffusion extracellular to periplasm, no gene assigned.
- Tolfenamic Acid 3 [cytosol] → Tolfenamic Acid 3 [periplasm]. beta-glucuronidase reaction product export Tolfenamic Acid 3, periplasmatic, no gene assigned.
- Tolfenamic Acid 3 [extracellular space] ⇌ Tolfenamic Acid 3 [periplasm]. Tolfenamic Acid 3 diffusion extracellular to periplasm, no gene assigned.
- Tolfenamic Acid 4 [cytosol] → Tolfenamic Acid 4 [periplasm]. beta-glucuronidase reaction product export Tolfenamic Acid 4, periplasmatic, no gene assigned.
- Tolfenamic Acid 4 [extracellular space] ⇌ Tolfenamic Acid 4 [periplasm]. Tolfenamic Acid 4 diffusion extracellular to periplasm, no gene assigned.
- N-(2-Hydroxymethyl-3-Chlorophenyl)-Anthranilic Acid [extracellular space] ⇌ N-(2-Hydroxymethyl-3-Chlorophenyl)-Anthranilic Acid [periplasm]. N-(2-Hydroxymethyl-3-Chlorophenyl)-Anthranilic Acid  diffusion extracellular to periplasm, no gene assigned.
- H+ [periplasm] + N-(2-Hydroxymethyl-3-Chlorophenyl)-Anthranilic Acid [periplasm] → H+ [cytosol] + N-(2-Hydroxymethyl-3-Chlorophenyl)-Anthranilic Acid [cytosol]. Glucuronate transport in via proton symport N-(2-Hydroxymethyl-3-Chlorophenyl)-Anthranilic Acid, periplasmatic, no gene assigned.
- N-(2-Hydroxymethyl-3-Chloro-4-Hydroxyphenyl)-Anthranilic Acid [extracellular space] ⇌ N-(2-Hydroxymethyl-3-Chloro-4-Hydroxyphenyl)-Anthranilic Acid [periplasm]. N-(2-Hydroxymethyl-3-Chloro-4-Hydroxyphenyl)-Anthranilic Acid  diffusion extracellular to periplasm, no gene assigned.
- H+ [periplasm] + N-(2-Hydroxymethyl-3-Chloro-4-Hydroxyphenyl)-Anthranilic Acid [periplasm] → H+ [cytosol] + N-(2-Hydroxymethyl-3-Chloro-4-Hydroxyphenyl)-Anthranilic Acid [cytosol]. Glucuronate transport in via proton symport N-(2-Hydroxymethyl-3-Chloro-4-Hydroxyphenyl)-Anthranilic Acid, periplasmatic, no gene assigned.
- N-(2-Formyl-3-Chlorophenyl) Anthranilic Acid [extracellular space] ⇌ N-(2-Formyl-3-Chlorophenyl) Anthranilic Acid [periplasm]. N-(2-Formyl-3-Chlorophenyl) Anthranilic Acid  diffusion extracellular to periplasm, no gene assigned.
- H+ [periplasm] + N-(2-Formyl-3-Chlorophenyl) Anthranilic Acid [periplasm] → H+ [cytosol] + N-(2-Formyl-3-Chlorophenyl) Anthranilic Acid [cytosol]. Glucuronate transport in via proton symport N-(2-Formyl-3-Chlorophenyl) Anthranilic Acid, periplasmatic, no gene assigned.
- Tolfenamic Acid M4A [extracellular space] ⇌ Tolfenamic Acid M4A [periplasm]. Tolfenamic Acid M4A diffusion extracellular to periplasm, no gene assigned.
- H+ [periplasm] + Tolfenamic Acid M4A [periplasm] → H+ [cytosol] + Tolfenamic Acid M4A [cytosol]. Glucuronate transport in via proton symport Tolfenamic Acid M4A, periplasmatic, no gene assigned.
- N-(2-Methyl-3- Chloro-4-Hydroxyphenyl)-Anthranilic Acid [extracellular space] ⇌ N-(2-Methyl-3- Chloro-4-Hydroxyphenyl)-Anthranilic Acid [periplasm]. N-(2-Methyl-3- Chloro-4-Hydroxyphenyl)-Anthranilic Acid  diffusion extracellular to periplasm, no gene assigned.
- H+ [periplasm] + N-(2-Methyl-3- Chloro-4-Hydroxyphenyl)-Anthranilic Acid [periplasm] → H+ [cytosol] + N-(2-Methyl-3- Chloro-4-Hydroxyphenyl)-Anthranilic Acid [cytosol]. Glucuronate transport in via proton symport N-(2-Methyl-3- Chloro-4-Hydroxyphenyl)-Anthranilic Acid, periplasmatic, no gene assigned.
- Tolfenamic Acid M5A [extracellular space] ⇌ Tolfenamic Acid M5A [periplasm]. Tolfenamic Acid M5A diffusion extracellular to periplasm, no gene assigned.
- H+ [periplasm] + Tolfenamic Acid M5A [periplasm] → H+ [cytosol] + Tolfenamic Acid M5A [cytosol]. Glucuronate transport in via proton symport Tolfenamic Acid M5A, periplasmatic, no gene assigned.
- Tolfenamic Acid M5B [extracellular space] ⇌ Tolfenamic Acid M5B [periplasm]. Tolfenamic Acid M5B diffusion extracellular to periplasm, no gene assigned.
- H+ [periplasm] + Tolfenamic Acid M5B [periplasm] → H+ [cytosol] + Tolfenamic Acid M5B [cytosol]. Glucuronate transport in via proton symport Tolfenamic Acid M5B, periplasmatic, no gene assigned.
- N-(2-Methyl-3-Chloro-5-Hydroxyphenyl)-Anthranilic Acid [extracellular space] ⇌ N-(2-Methyl-3-Chloro-5-Hydroxyphenyl)-Anthranilic Acid [periplasm]. N-(2-Methyl-3-Chloro-5-Hydroxyphenyl)-Anthranilic Acid  diffusion extracellular to periplasm, no gene assigned.
- H+ [periplasm] + N-(2-Methyl-3-Chloro-5-Hydroxyphenyl)-Anthranilic Acid [periplasm] → H+ [cytosol] + N-(2-Methyl-3-Chloro-5-Hydroxyphenyl)-Anthranilic Acid [cytosol]. Glucuronate transport in via proton symport N-(2-Methyl-3-Chloro-5-Hydroxyphenyl)-Anthranilic Acid, periplasmatic, no gene assigned.
- N-(2-Methyl-3-Chloro-5-Hydroxyphenyl)-Anthranilic Acid [cytosol] → N-(2-Methyl-3-Chloro-5-Hydroxyphenyl)-Anthranilic Acid [periplasm]. beta-glucuronidase reaction product export N-(2-Methyl-3-Chloro-5-Hydroxyphenyl)-Anthranilic Acid, periplasmatic, no gene assigned.
- N-(2-Carboxy-3-Chlorophenyl)-Anthranilic Acid [extracellular space] ⇌ N-(2-Carboxy-3-Chlorophenyl)-Anthranilic Acid [periplasm]. N-(2-Carboxy-3-Chlorophenyl)-Anthranilic Acid  diffusion extracellular to periplasm, no gene assigned.
- H+ [periplasm] + N-(2-Carboxy-3-Chlorophenyl)-Anthranilic Acid [periplasm] → H+ [cytosol] + N-(2-Carboxy-3-Chlorophenyl)-Anthranilic Acid [cytosol]. Glucuronate transport in via proton symport N-(2-Carboxy-3-Chlorophenyl)-Anthranilic Acid, periplasmatic, no gene assigned.
- N-(2-Methyl-3-Chloro-4-Metoxyphenyl)-Anthranilic Acid [extracellular space] ⇌ N-(2-Methyl-3-Chloro-4-Metoxyphenyl)-Anthranilic Acid [periplasm]. N-(2-Methyl-3-Chloro-4-Metoxyphenyl)-Anthranilic Acid  diffusion extracellular to periplasm, no gene assigned.
- H+ [periplasm] + N-(2-Methyl-3-Chloro-4-Metoxyphenyl)-Anthranilic Acid [periplasm] → H+ [cytosol] + N-(2-Methyl-3-Chloro-4-Metoxyphenyl)-Anthranilic Acid [cytosol]. Glucuronate transport in via proton symport N-(2-Methyl-3-Chloro-4-Metoxyphenyl)-Anthranilic Acid, periplasmatic, no gene assigned.
- Tolfenamic Acid [cytosol] → Tolfenamic Acid [periplasm]. beta-glucuronidase reaction product export Tolfenamic Acid, periplasmatic, no gene assigned.
- Tolfenamic Acid [extracellular space] ⇌ Tolfenamic Acid [periplasm]. Tolfenamic Acid diffusion extracellular to periplasm, no gene assigned.
- Telmisartan Glucuronide [extracellular space] ⇌ Telmisartan Glucuronide [periplasm]. Telmisartan Glucuronide diffusion extracellular to periplasm, no gene assigned.
- H+ [periplasm] + Telmisartan Glucuronide [periplasm] → H+ [cytosol] + Telmisartan Glucuronide [cytosol]. Glucuronate transport in via proton symport Telmisartan Glucuronide, periplasmatic, no gene assigned.
- Telmisartan [cytosol] → Telmisartan [periplasm]. beta-glucuronidase reaction product export Telmisartan, periplasmatic, no gene assigned.
- Telmisartan [extracellular space] ⇌ Telmisartan [periplasm]. Telmisartan diffusion extracellular to periplasm, no gene assigned.
- thiomethyl-conjugate-acetaminophen [cytosol] → thiomethyl-conjugate-acetaminophen [periplasm]. beta-glucuronidase reaction product export thiomethyl-conjugate-acetaminophen, periplasmatic, no gene assigned.
- thiomethyl-conjugate-acetaminophen [extracellular space] ⇌ thiomethyl-conjugate-acetaminophen [periplasm]. thiomethyl-conjugate-acetaminophen diffusion extracellular to periplasm, no gene assigned.
- Trimethylamine N-oxide [extracellular space] ⇌ Trimethylamine N-oxide [periplasm]. Trimethylamine N-oxide diffusion extracellular to periplasm, no gene assigned.
- trimethylamine [extracellular space] ⇌ trimethylamine [periplasm]. trimethylamine diffusion extracellular to periplasm, no gene assigned.
- Tolcapone N-Acetyl Amino Glucuronide [extracellular space] ⇌ Tolcapone N-Acetyl Amino Glucuronide [periplasm]. Tolcapone N-Acetyl Amino Glucuronide diffusion extracellular to periplasm, no gene assigned.
- H+ [periplasm] + Tolcapone N-Acetyl Amino Glucuronide [periplasm] → H+ [cytosol] + Tolcapone N-Acetyl Amino Glucuronide [cytosol]. Glucuronate transport in via proton symport Tolcapone N-Acetyl Amino Glucuronide, periplasmatic, no gene assigned.
- Tolcapone N-Acetyl Amino Metabolite [cytosol] → Tolcapone N-Acetyl Amino Metabolite [periplasm]. beta-glucuronidase reaction product export Tolcapone N-Acetyl Amino Metabolite, periplasmatic, no gene assigned.
- Tolcapone N-Acetyl Amino Metabolite [extracellular space] ⇌ Tolcapone N-Acetyl Amino Metabolite [periplasm]. Tolcapone N-Acetyl Amino Metabolite diffusion extracellular to periplasm, no gene assigned.
- Tolcapone Amine Glucuronide [extracellular space] ⇌ Tolcapone Amine Glucuronide [periplasm]. Tolcapone Amine Glucuronide diffusion extracellular to periplasm, no gene assigned.
- H+ [periplasm] + Tolcapone Amine Glucuronide [periplasm] → H+ [cytosol] + Tolcapone Amine Glucuronide [cytosol]. Glucuronate transport in via proton symport Tolcapone Amine Glucuronide, periplasmatic, no gene assigned.
- Tolcapone Amine Derivative [cytosol] → Tolcapone Amine Derivative [periplasm]. beta-glucuronidase reaction product export Tolcapone Amine Derivative, periplasmatic, no gene assigned.
- Tolcapone Amine Derivative [extracellular space] ⇌ Tolcapone Amine Derivative [periplasm]. Tolcapone Amine Derivative diffusion extracellular to periplasm, no gene assigned.
- Tolcapone 3-Beta-D-Glucuronide [extracellular space] ⇌ Tolcapone 3-Beta-D-Glucuronide [periplasm]. Tolcapone 3-Beta-D-Glucuronide diffusion extracellular to periplasm, no gene assigned.
- H+ [periplasm] + Tolcapone 3-Beta-D-Glucuronide [periplasm] → H+ [cytosol] + Tolcapone 3-Beta-D-Glucuronide [cytosol]. Glucuronate transport in via proton symport Tolcapone 3-Beta-D-Glucuronide, periplasmatic, no gene assigned.
- Tolcapone [cytosol] → Tolcapone [periplasm]. beta-glucuronidase reaction product export Tolcapone?Ñ?è, periplasmatic, no gene assigned.
- Tolcapone [extracellular space] ⇌ Tolcapone [periplasm]. Tolcapone?Ñ?è diffusion extracellular to periplasm, no gene assigned.
- Tempol Hydroxylamine [cytosol] → Tempol Hydroxylamine [periplasm]. beta-glucuronidase reaction product export Tempol Hydroxylamine, periplasmatic, no gene assigned.
- Tempol Hydroxylamine [extracellular space] ⇌ Tempol Hydroxylamine [periplasm]. Tempol Hydroxylamine diffusion extracellular to periplasm, no gene assigned.
- Tempol 1-O-Glucuronide And 4-O-Glucoside [extracellular space] ⇌ Tempol 1-O-Glucuronide And 4-O-Glucoside [periplasm]. Tempol 1-O-Glucuronide And 4-O-Glucoside diffusion extracellular to periplasm, no gene assigned.
- H+ [periplasm] + Tempol 1-O-Glucuronide And 4-O-Glucoside [periplasm] → H+ [cytosol] + Tempol 1-O-Glucuronide And 4-O-Glucoside [cytosol]. Glucuronate transport in via proton symport Tempol 1-O-Glucuronide And 4-O-Glucoside, periplasmatic, no gene assigned.
- Tempol 4-O-Glucuronide [extracellular space] ⇌ Tempol 4-O-Glucuronide [periplasm]. Tempol 4-O-Glucuronide diffusion extracellular to periplasm, no gene assigned.
- H+ [periplasm] + Tempol 4-O-Glucuronide [periplasm] → H+ [cytosol] + Tempol 4-O-Glucuronide [cytosol]. Glucuronate transport in via proton symport Tempol 4-O-Glucuronide, periplasmatic, no gene assigned.
- Tempol 4-O-Glucoside [cytosol] → Tempol 4-O-Glucoside [periplasm]. beta-glucuronidase reaction product export Tempol 4-O-Glucoside, periplasmatic, no gene assigned.
- Tempol 4-O-Glucoside [extracellular space] ⇌ Tempol 4-O-Glucoside [periplasm]. Tempol 4-O-Glucoside diffusion extracellular to periplasm, no gene assigned.
- Trehalose [extracellular space] ⇌ Trehalose [periplasm]. Trehalose diffusion extracellular to periplasm, no gene assigned.
- Phosphoenolpyruvate [cytosol] + Trehalose [periplasm] → Pyruvate [cytosol] + alpha,alpha-Trehalose 6-phosphate [cytosol]. trehalose transport via PEP:Pyr PTS, periplasmatic (EC 2.7.1.69), no gene assigned.
- L-tryptophan [extracellular space] ⇌ L-tryptophan [periplasm]. L-tryptophan diffusion extracellular to periplasm, no gene assigned.
- H+ [periplasm] + L-tryptophan [periplasm] ⇌ H+ [cytosol] + L-tryptophan [cytosol]. L-tryptophan reversible transport via proton symport, periplasmatic, no gene assigned.
- thiomethyl-sulphoxide-acetaminophen-glucuronide [extracellular space] ⇌ thiomethyl-sulphoxide-acetaminophen-glucuronide [periplasm]. thiomethyl-sulphoxide-acetaminophen-glucuronide diffusion extracellular to periplasm, no gene assigned.
- H+ [periplasm] + thiomethyl-sulphoxide-acetaminophen-glucuronide [periplasm] → H+ [cytosol] + thiomethyl-sulphoxide-acetaminophen-glucuronide [cytosol]. Glucuronate transport in via proton symport thiomethyl-sulphoxide-acetaminophen-glucuronide, periplasmatic, no gene assigned.
- thiosulfate(2-) [extracellular space] ⇌ thiosulfate(2-) [periplasm]. thiosulfate(2-) diffusion extracellular to periplasm, no gene assigned.
- ATP [cytosol] + H2O [cytosol] + thiosulfate(2-) [periplasm] → ADP [cytosol] + H+ [cytosol] + phosphate [cytosol] + thiosulfate(2-) [cytosol]. thiosulfate transport via ABC system, periplasmatic (EC 3.6.3.25), no gene assigned.
- tetradecanoate (n-C14:0) [extracellular space] ⇌ tetradecanoate (n-C14:0) [periplasm]. tetradecanoate (n-C14:0) diffusion extracellular to periplasm, no gene assigned.
- H+ [periplasm] + tetradecanoate (n-C14:0) [periplasm] → H+ [cytosol] + tetradecanoate (n-C14:0) [cytosol]. Tetradecanoate transport via proton symport, periplasmatic, no gene assigned.
- L-tyrosine [extracellular space] ⇌ L-tyrosine [periplasm]. L-tyrosine diffusion extracellular to periplasm, no gene assigned.
- H+ [periplasm] + L-tyrosine [periplasm] ⇌ H+ [cytosol] + L-tyrosine [cytosol]. L-tyrosine reversible transport via proton symport, periplasmatic, no gene assigned.
- uracil [extracellular space] ⇌ uracil [periplasm]. uracil diffusion extracellular to periplasm, no gene assigned.
- H+ [periplasm] + uracil [periplasm] → H+ [cytosol] + uracil [cytosol]. uracil transport in via proton symport, periplasmatic, no gene assigned.
- Urea [extracellular space] ⇌ Urea [periplasm]. Urea diffusion extracellular to periplasm, no gene assigned.
- Urea [periplasm] ⇌ Urea [cytosol]. Urea Transport via Facilitate Diffusion, periplasmatic, no gene assigned.
- Uridine [extracellular space] ⇌ Uridine [periplasm]. Uridine diffusion extracellular to periplasm, no gene assigned.
- H+ [periplasm] + Uridine [periplasm] ⇌ H+ [cytosol] + Uridine [cytosol]. Uridine Transport in via Proton Symport Reversible, periplasmatic, no gene assigned.
- Sodium [periplasm] + Uridine [periplasm] → Sodium [cytosol] + Uridine [cytosol]. Uridine Transport in via Sodium Symport, periplasmatic, no gene assigned.
- L-valine [extracellular space] ⇌ L-valine [periplasm]. L-valine diffusion extracellular to periplasm, no gene assigned.
- ATP [cytosol] + H2O [cytosol] + L-valine [periplasm] → ADP [cytosol] + H+ [cytosol] + phosphate [cytosol] + L-valine [cytosol]. L-valine transport via ABC system, periplasmatic, no gene assigned.
- H+ [periplasm] + L-valine [periplasm] ⇌ H+ [cytosol] + L-valine [cytosol]. L-valine reversible transport via proton symport, periplasmatic, no gene assigned.
- Xanthine [extracellular space] ⇌ Xanthine [periplasm]. Xanthine diffusion extracellular to periplasm, no gene assigned.
- H+ [periplasm] + Xanthine [periplasm] → H+ [cytosol] + Xanthine [cytosol]. xanthine transport in via proton symport, periplasmatic, no gene assigned.
- aldehydo-D-xylose [extracellular space] ⇌ aldehydo-D-xylose [periplasm]. aldehydo-D-xylose diffusion extracellular to periplasm, no gene assigned.
- ATP [cytosol] + H2O [cytosol] + aldehydo-D-xylose [periplasm] → ADP [cytosol] + H+ [cytosol] + phosphate [cytosol] + aldehydo-D-xylose [cytosol]. D-xylose transport via ABC system, periplasmatic, no gene assigned.
- aldehydo-D-xylose [periplasm] ⇌ aldehydo-D-xylose [cytosol]. D-Xylose Reversible Transport, periplasmatic, no gene assigned.
- Zinc [extracellular space] ⇌ Zinc [periplasm]. Zinc diffusion extracellular to periplasm, no gene assigned.
- ATP [cytosol] + H2O [cytosol] + Zinc [periplasm] → ADP [cytosol] + H+ [cytosol] + phosphate [cytosol] + Zinc [cytosol]. zinc transport via ABC system, periplasmatic (EC 3.6.3.5), no gene assigned.

Subsystem: Transport, periplasmatic